Lactobacillus paracasei subsp. paracasei Lpp225 (Tjmoutinho/Lactobacillus): Amino sugar and nucleotide sugar metabolism
Organism: Lacticaseibacillus paracasei subsp. paracasei Lpp225
11 reactions and 13 genes.
The model file names no subsystems; reactions are grouped by the subsystem or pathway that their identifiers have in BiGG, VMH, KEGG or MetaCyc, so a group may be only a fragment of its pathway.

1. N-Acetyl-D-glucosamine 1-phosphate 1,6-phosphomutase, EC 5.4.2.3
   N-Acetyl-D-glucosamine 6-phosphate <=> N-Acetyl-D-glucosamine1-phosphate  (cytosol)
   Genes: 1256225_._3_._peg_._2414

2. UTP:N-acetyl-alpha-D-glucosamine-1-phosphate uridylyltransferase, EC 2.7.7.23
   UTP + N-Acetyl-D-glucosamine1-phosphate <=> PPi + UDP-N-acetylglucosamine  (cytosol)
   Genes: (1256225_._3_._peg_._386 and 1256225_._3_._peg_._386) or 1256225_._3_._peg_._2686

3. UDP-N-acetyl-D-glucosamine 4-epimerase, EC 5.1.3.2, 5.1.3.7
   UDP-N-acetylglucosamine <=> UDP-N-acetyl-D-galactosamine  (cytosol)
   Genes: 1256225_._3_._peg_._1231 or 1256225_._3_._peg_._2666

4. Phosphoenolpyruvate:UDP-N-acetyl-D-glucosamine 1-carboxyvinyl-transferase, EC 2.5.1.7
   UDP-N-acetylglucosamine + Phosphoenolpyruvate <=> Phosphate + UDP-N-acetylglucosamine enolpyruvate  (cytosol)
   Genes: 1256225_._3_._peg_._370

5. UDP-N-acetylmuramate:NADP+ oxidoreductase, EC 1.1.1.158, 1.3.1.98
   NADP + UDP-MurNAc <=> NADPH + H+ + UDP-N-acetylglucosamine enolpyruvate  (cytosol)
   Genes: 1256225_._3_._peg_._1434

6. UDP-N-acetyl-D-glucosamine 2-epimerase, EC 5.1.3.14
   UDP-N-acetylglucosamine => UDP-N-acetyl-D-mannosamine  (cytosol)

7. N-Acetyl-D-glucosamine-6-phosphate amidohydrolase, EC 3.5.1.25
   H2O + N-Acetyl-D-glucosamine 6-phosphate <=> Acetate + D-Glucosamine phosphate  (cytosol)
   Genes: 1256225_._3_._peg_._2395 or 1256225_._3_._peg_._2775

8. D-glucosamine-6-phosphate aminohydrolase (ketol isomerizing), EC 3.5.99.6
   H2O + D-Glucosamine phosphate => NH3 + D-fructose-6-phosphate  (cytosol)
   Genes: 1256225_._3_._peg_._1101

9. D-Glucosamine 1-phosphate 1,6-phosphomutase, EC 5.4.2.10
   D-Glucosamine1-phosphate <=> D-Glucosamine phosphate  (cytosol)
   Genes: 1256225_._3_._peg_._1418 or 1256225_._3_._peg_._1873

10. Acetyl-CoA:D-glucosamine-1-phosphate N-acetyltransferase, EC 2.3.1.157
   Acetyl-CoA + D-Glucosamine1-phosphate => CoA + H+ + N-Acetyl-D-glucosamine1-phosphate  (cytosol)
   Genes: 1256225_._3_._peg_._386 and 1256225_._3_._peg_._386

11. ATP:D-galacturonate 1-phosphotransferase, EC 2.7.1.44
   ATP + D-Galacturonate <=> ADP + H+ + D-Galacturonate 1-phosphate  (cytosol)
   Genes: 1256225_._3_._peg_._673